Shewanella_baltica_S32_bc27_testmultiplegenomes (TheMEMOLab/SalmonMicrobialGenomeAtlas_SMGA): Butanoate metabolism
Organism: Shewanella baltica
7 reactions and 8 genes.

reaction | equation | compartment | EC | gene rule | PMID
3HBCOAE: (S)-3-Hydroxybutanoyl-coa[c] 3-epimerase | (S)-3-hydroxybutanoyl-CoA(4-) <=> (R)-3-hydroxybutanoyl-CoA(4-) | cytosol | - | Shewanella_baltica_S32_bc27__testmultiplegenomes.RAST.CDS.22 or Shewanella_baltica_S32_bc27__testmultiplegenomes.RAST.CDS.2887 | -
GLUTCOADH2: glutaryl-CoA dehydrogenase | FAD + glutaryl-CoA(5-) + H+ => crotonoyl-CoA(4-) + CO2 + FADH2 | cytosol | - | Shewanella_baltica_S32_bc27__testmultiplegenomes.RAST.CDS.2106 | -
ACOAD1: acyl-CoA dehydrogenase (butanoyl-CoA) | crotonoyl-CoA(4-) + H+ + NADH <=> Butanoyl-CoA + NAD+ | cytosol | 1.3.1.44, 1.3.1.9, 1.3.99.2 | Shewanella_baltica_S32_bc27__testmultiplegenomes.RAST.CDS.1635 | -
ACOAD1fi: acyl-CoA dehydrogenase (butanoyl-CoA) | Butanoyl-CoA + FAD => crotonoyl-CoA(4-) + FADH2 | cytosol | - | Shewanella_baltica_S32_bc27__testmultiplegenomes.RAST.CDS.2106 or Shewanella_baltica_S32_bc27__testmultiplegenomes.RAST.CDS.2365 | -
HMGL: Hydroxymethylglutaryl-CoA lyase | Hydroxymethylglutaryl-CoA => Acetoacetate + Acetyl-CoA | cytosol | 4.1.3.4 | Shewanella_baltica_S32_bc27__testmultiplegenomes.RAST.CDS.3013 | -
SSALxr: succinate-semialdehyde dehydrogenase (NAD), reversible | H2O + NAD+ + Succinic semialdehyde <=> 2 H+ + NADH + Succinate | cytosol | - | Shewanella_baltica_S32_bc27__testmultiplegenomes.RAST.CDS.978 | -
SSALyr: succinate-semialdehyde dehydrogenase (NADP), reversible | H2O + NADP+ + Succinic semialdehyde <=> 2 H+ + NADPH + Succinate | cytosol | - | Shewanella_baltica_S32_bc27__testmultiplegenomes.RAST.CDS.1174 | -

Genes: Shewanella_baltica_S32_bc27__testmultiplegenomes.RAST.CDS.22, Shewanella_baltica_S32_bc27__testmultiplegenomes.RAST.CDS.2887, Shewanella_baltica_S32_bc27__testmultiplegenomes.RAST.CDS.1635, Shewanella_baltica_S32_bc27__testmultiplegenomes.RAST.CDS.2106, Shewanella_baltica_S32_bc27__testmultiplegenomes.RAST.CDS.2365, Shewanella_baltica_S32_bc27__testmultiplegenomes.RAST.CDS.3013, Shewanella_baltica_S32_bc27__testmultiplegenomes.RAST.CDS.978, Shewanella_baltica_S32_bc27__testmultiplegenomes.RAST.CDS.1174